Pyruvate metabolism in Anaeromassilibacillus sp. An250 (metagenomic species pangenome msp_1356)
Subsystem of Gut microbiome atlas model msp_1356, a genome-scale metabolic model of Anaeromassilibacillus sp. An250 (metagenomic species pangenome msp_1356). It holds 8 reactions.
The model file names no subsystems; reactions are grouped by the subsystem or pathway that their identifiers have in BiGG, VMH, KEGG or MetaCyc, so a group may be only a fragment of its pathway.

1. ATP:pyruvate,orthophosphate phosphotransferase, EC 2.7.9.1
   PPi + AMP + Phosphoenolpyruvate -> ATP + Phosphate + Pyruvate + H+  (cytosol)

2. Acetyl-CoA:formate C-acetyltransferase, EC 2.3.1.54
   CoA + Pyruvate -> Acetyl-CoA + Formate  (cytosol)

3. Acetyl-CoA:propanoate CoA-transferase, EC 2.8.3.1
   Acetyl-CoA + Propionate <-> Acetate + Propionyl-CoA  (cytosol)

4. (S)-Malate:NADP+ oxidoreductase(oxaloacetate-decarboxylating), EC 1.1.1.38, 1.1.1.39, 1.1.1.40, 4.1.1.3
   NAD + L-Malate <-> NADH + CO2 + Pyruvate  (cytosol)

5. (S)-Malate:NADP+ oxidoreductase(oxaloacetate-decarboxylating), EC 1.1.1.38, 1.1.1.39, 1.1.1.40, 4.1.1.3
   NADP + L-Malate <-> NADPH + CO2 + Pyruvate  (cytosol)

6. Oxaloacetate carboxy-lyase, EC 4.1.1.3
   Oxaloacetate + H+ -> CO2 + Pyruvate  (cytosol)

7. S-(2-Hydroxyacyl)glutathione hydrolase, EC 3.1.2.6
   H2O + (R)-S-Lactoylglutathione -> GSH + H+ + D-Lactate  (cytosol)

8. NTP:pyruvate O2-phosphotransferase, EC 2.7.1.40
   Phosphoenolpyruvate + NDP -> Pyruvate + NTP  (cytosol)